Homo sapiens (matthiaskoenig/cy3sbml): Glutathione Metabolism
Organism: Homo sapiens
5 reactions and 9 genes.

reaction | equation | compartment | EC | gene rule | PMID
GGLUCT: Gamma-glutamylcyclotransferase | 5 L Glutamyl L alanine C8H13N2O5 [extracellular space] → 5-Oxoproline [cytosol] + L-Alanine [cytosol] | several | - | Gctg_AT1 | -
OPAH: 5-Oxoproline amidohydrolase (ATP-hydrolysing) (ir) | 5-Oxoproline + ATP + 2 H2O → ADP + L-Glutamate + H+ + Phosphate | cytosol | 3.5.2.9 | OPLAH [Oplah_AT1] | -
GLUCYS: Gamma-glutamylcysteine synthetase | ATP + L-Cysteine + L-Glutamate → ADP + Gamma-L-Glutamyl-L-cysteine + H+ + Phosphate | cytosol | 6.3.2.2 | GCLM [Gclm_AT1] and GCLC [Gclc_AT1] | -
GTHS: Glutathione synthetase | ATP + Gamma-L-Glutamyl-L-cysteine + Glycine → ADP + Reduced glutathione + H+ + Phosphate | cytosol | 6.3.2.3 | GSS [Gss_AT1] | -
GTHPi: Glutathione peridoxase | 2 Reduced glutathione + Hydrogen peroxide → Oxidized glutathione + 2 H2O | cytosol | 1.11.1.9 | PRDX2 [Prdx2_AT1] or GPX1 [Gpx1_AT1] or GPX1 [Gpx1_AT2] or PRDX1 [Prdx1_AT1] or PRDX2 [Prdx2_AT3] or PRDX1 [Prdx1_AT2] or PRDX1 [Prdx1_AT3] or GPX4 [Gpx4_AT1] or PRDX2 [Prdx2_AT2] | -